Reactions with no subsystem in Homo sapiens (part 96 of 103)
Subsystem of ecHuman-isozyme (HanhanXioyoge/ECOMAP), a genome-scale metabolic model of Homo sapiens. It holds 23914 reactions and 2328 genes.

22062. (reversible)
   6,7-dihydro-5-oxo-LTB4 + NADP+ → 5-oxo-6-trans-LTB4 + H+ + NADPH  (peroxisome)
   Genes: CYP2J2

22063. MAR01152_EXP_7
   5-oxo-6-trans-LTB4 + H+ + NADPH → 6,7-dihydro-5-oxo-LTB4 + NADP+  (peroxisome)
   Genes: CYP19A1

22064. (reversible)
   6,7-dihydro-5-oxo-LTB4 + NADP+ → 5-oxo-6-trans-LTB4 + H+ + NADPH  (peroxisome)
   Genes: CYP19A1

22065. MAR01152_EXP_8
   5-oxo-6-trans-LTB4 + H+ + NADPH → 6,7-dihydro-5-oxo-LTB4 + NADP+  (peroxisome)
   Genes: CYP1B1

22066. (reversible)
   6,7-dihydro-5-oxo-LTB4 + NADP+ → 5-oxo-6-trans-LTB4 + H+ + NADPH  (peroxisome)
   Genes: CYP1B1

22067. MAR01152_EXP_9
   5-oxo-6-trans-LTB4 + H+ + NADPH → 6,7-dihydro-5-oxo-LTB4 + NADP+  (peroxisome)
   Genes: CYP2C9

22068. (reversible)
   6,7-dihydro-5-oxo-LTB4 + NADP+ → 5-oxo-6-trans-LTB4 + H+ + NADPH  (peroxisome)
   Genes: CYP2C9

22069. MAR01156_EXP_1, EC 1.14.14.1
   6,7-dihydro-5-oxo-LTB4 + H+ + NADPH → 6,7-dihydro-LTB4 + NADP+  (peroxisome)
   Genes: CYP3A43

22070. (reversible), EC 1.14.14.1
   6,7-dihydro-LTB4 + NADP+ → 6,7-dihydro-5-oxo-LTB4 + H+ + NADPH  (peroxisome)
   Genes: CYP3A43

22071. MAR01156_EXP_10, EC 1.14.14.1
   6,7-dihydro-5-oxo-LTB4 + H+ + NADPH → 6,7-dihydro-LTB4 + NADP+  (peroxisome)
   Genes: CYP2C8

22072. (reversible), EC 1.14.14.1
   6,7-dihydro-LTB4 + NADP+ → 6,7-dihydro-5-oxo-LTB4 + H+ + NADPH  (peroxisome)
   Genes: CYP2C8

22073. MAR01156_EXP_11, EC 1.14.14.1
   6,7-dihydro-5-oxo-LTB4 + H+ + NADPH → 6,7-dihydro-LTB4 + NADP+  (peroxisome)
   Genes: CYP1A1

22074. (reversible), EC 1.14.14.1
   6,7-dihydro-LTB4 + NADP+ → 6,7-dihydro-5-oxo-LTB4 + H+ + NADPH  (peroxisome)
   Genes: CYP1A1

22075. MAR01156_EXP_12, EC 1.14.14.1
   6,7-dihydro-5-oxo-LTB4 + H+ + NADPH → 6,7-dihydro-LTB4 + NADP+  (peroxisome)
   Genes: CYP1A2

22076. (reversible), EC 1.14.14.1
   6,7-dihydro-LTB4 + NADP+ → 6,7-dihydro-5-oxo-LTB4 + H+ + NADPH  (peroxisome)
   Genes: CYP1A2

22077. MAR01156_EXP_13, EC 1.14.14.1
   6,7-dihydro-5-oxo-LTB4 + H+ + NADPH → 6,7-dihydro-LTB4 + NADP+  (peroxisome)
   Genes: CYP4B1

22078. (reversible), EC 1.14.14.1
   6,7-dihydro-LTB4 + NADP+ → 6,7-dihydro-5-oxo-LTB4 + H+ + NADPH  (peroxisome)
   Genes: CYP4B1

22079. MAR01156_EXP_14, EC 1.14.14.1
   6,7-dihydro-5-oxo-LTB4 + H+ + NADPH → 6,7-dihydro-LTB4 + NADP+  (peroxisome)
   Genes: CYP2U1

22080. (reversible), EC 1.14.14.1
   6,7-dihydro-LTB4 + NADP+ → 6,7-dihydro-5-oxo-LTB4 + H+ + NADPH  (peroxisome)
   Genes: CYP2U1

22081. MAR01156_EXP_15, EC 1.14.14.1
   6,7-dihydro-5-oxo-LTB4 + H+ + NADPH → 6,7-dihydro-LTB4 + NADP+  (peroxisome)
   Genes: CYP3A4

22082. (reversible), EC 1.14.14.1
   6,7-dihydro-LTB4 + NADP+ → 6,7-dihydro-5-oxo-LTB4 + H+ + NADPH  (peroxisome)
   Genes: CYP3A4

22083. MAR01156_EXP_16, EC 1.14.14.1
   6,7-dihydro-5-oxo-LTB4 + H+ + NADPH → 6,7-dihydro-LTB4 + NADP+  (peroxisome)
   Genes: CYP3A7

22084. (reversible), EC 1.14.14.1
   6,7-dihydro-LTB4 + NADP+ → 6,7-dihydro-5-oxo-LTB4 + H+ + NADPH  (peroxisome)
   Genes: CYP3A7

22085. MAR01156_EXP_17, EC 1.14.14.1
   6,7-dihydro-5-oxo-LTB4 + H+ + NADPH → 6,7-dihydro-LTB4 + NADP+  (peroxisome)
   Genes: CYP2C19

22086. (reversible), EC 1.14.14.1
   6,7-dihydro-LTB4 + NADP+ → 6,7-dihydro-5-oxo-LTB4 + H+ + NADPH  (peroxisome)
   Genes: CYP2C19

22087. MAR01156_EXP_18, EC 1.14.14.1
   6,7-dihydro-5-oxo-LTB4 + H+ + NADPH → 6,7-dihydro-LTB4 + NADP+  (peroxisome)
   Genes: CYP2S1

22088. (reversible), EC 1.14.14.1
   6,7-dihydro-LTB4 + NADP+ → 6,7-dihydro-5-oxo-LTB4 + H+ + NADPH  (peroxisome)
   Genes: CYP2S1

22089. MAR01156_EXP_19, EC 1.14.14.1
   6,7-dihydro-5-oxo-LTB4 + H+ + NADPH → 6,7-dihydro-LTB4 + NADP+  (peroxisome)
   Genes: CYP4F11

22090. (reversible), EC 1.14.14.1
   6,7-dihydro-LTB4 + NADP+ → 6,7-dihydro-5-oxo-LTB4 + H+ + NADPH  (peroxisome)
   Genes: CYP4F11

22091. MAR01156_EXP_2, EC 1.14.14.1
   6,7-dihydro-5-oxo-LTB4 + H+ + NADPH → 6,7-dihydro-LTB4 + NADP+  (peroxisome)
   Genes: CYP2D6

22092. (reversible), EC 1.14.14.1
   6,7-dihydro-LTB4 + NADP+ → 6,7-dihydro-5-oxo-LTB4 + H+ + NADPH  (peroxisome)
   Genes: CYP2D6

22093. MAR01156_EXP_20, EC 1.14.14.1
   6,7-dihydro-5-oxo-LTB4 + H+ + NADPH → 6,7-dihydro-LTB4 + NADP+  (peroxisome)
   Genes: CYP4Z1

22094. (reversible), EC 1.14.14.1
   6,7-dihydro-LTB4 + NADP+ → 6,7-dihydro-5-oxo-LTB4 + H+ + NADPH  (peroxisome)
   Genes: CYP4Z1

22095. MAR01156_EXP_21, EC 1.14.14.1
   6,7-dihydro-5-oxo-LTB4 + H+ + NADPH → 6,7-dihydro-LTB4 + NADP+  (peroxisome)
   Genes: CYP4F12

22096. (reversible), EC 1.14.14.1
   6,7-dihydro-LTB4 + NADP+ → 6,7-dihydro-5-oxo-LTB4 + H+ + NADPH  (peroxisome)
   Genes: CYP4F12

22097. MAR01156_EXP_22, EC 1.14.14.1
   6,7-dihydro-5-oxo-LTB4 + H+ + NADPH → 6,7-dihydro-LTB4 + NADP+  (peroxisome)
   Genes: CYP4X1

22098. (reversible), EC 1.14.14.1
   6,7-dihydro-LTB4 + NADP+ → 6,7-dihydro-5-oxo-LTB4 + H+ + NADPH  (peroxisome)
   Genes: CYP4X1

22099. MAR01156_EXP_23, EC 1.14.14.1
   6,7-dihydro-5-oxo-LTB4 + H+ + NADPH → 6,7-dihydro-LTB4 + NADP+  (peroxisome)
   Genes: CYP4F8

22100. (reversible), EC 1.14.14.1
   6,7-dihydro-LTB4 + NADP+ → 6,7-dihydro-5-oxo-LTB4 + H+ + NADPH  (peroxisome)
   Genes: CYP4F8

22101. MAR01156_EXP_24, EC 1.14.14.1
   6,7-dihydro-5-oxo-LTB4 + H+ + NADPH → 6,7-dihydro-LTB4 + NADP+  (peroxisome)
   Genes: CYP2B6

22102. (reversible), EC 1.14.14.1
   6,7-dihydro-LTB4 + NADP+ → 6,7-dihydro-5-oxo-LTB4 + H+ + NADPH  (peroxisome)
   Genes: CYP2B6

22103. MAR01156_EXP_25, EC 1.14.14.1
   6,7-dihydro-5-oxo-LTB4 + H+ + NADPH → 6,7-dihydro-LTB4 + NADP+  (peroxisome)
   Genes: CYP2F1

22104. (reversible), EC 1.14.14.1
   6,7-dihydro-LTB4 + NADP+ → 6,7-dihydro-5-oxo-LTB4 + H+ + NADPH  (peroxisome)
   Genes: CYP2F1

22105. MAR01156_EXP_26, EC 1.14.14.1
   6,7-dihydro-5-oxo-LTB4 + H+ + NADPH → 6,7-dihydro-LTB4 + NADP+  (peroxisome)
   Genes: CYP2A13

22106. (reversible), EC 1.14.14.1
   6,7-dihydro-LTB4 + NADP+ → 6,7-dihydro-5-oxo-LTB4 + H+ + NADPH  (peroxisome)
   Genes: CYP2A13

22107. MAR01156_EXP_27, EC 1.14.14.1
   6,7-dihydro-5-oxo-LTB4 + H+ + NADPH → 6,7-dihydro-LTB4 + NADP+  (peroxisome)
   Genes: CYP2A7

22108. (reversible), EC 1.14.14.1
   6,7-dihydro-LTB4 + NADP+ → 6,7-dihydro-5-oxo-LTB4 + H+ + NADPH  (peroxisome)
   Genes: CYP2A7

22109. MAR01156_EXP_28, EC 1.14.14.1
   6,7-dihydro-5-oxo-LTB4 + H+ + NADPH → 6,7-dihydro-LTB4 + NADP+  (peroxisome)
   Genes: CYP2A6

22110. (reversible), EC 1.14.14.1
   6,7-dihydro-LTB4 + NADP+ → 6,7-dihydro-5-oxo-LTB4 + H+ + NADPH  (peroxisome)
   Genes: CYP2A6

22111. MAR01156_EXP_3, EC 1.14.14.1
   6,7-dihydro-5-oxo-LTB4 + H+ + NADPH → 6,7-dihydro-LTB4 + NADP+  (peroxisome)
   Genes: CYP3A5

22112. (reversible), EC 1.14.14.1
   6,7-dihydro-LTB4 + NADP+ → 6,7-dihydro-5-oxo-LTB4 + H+ + NADPH  (peroxisome)
   Genes: CYP3A5

22113. MAR01156_EXP_4, EC 1.14.14.1
   6,7-dihydro-5-oxo-LTB4 + H+ + NADPH → 6,7-dihydro-LTB4 + NADP+  (peroxisome)
   Genes: CYP2C18

22114. (reversible), EC 1.14.14.1
   6,7-dihydro-LTB4 + NADP+ → 6,7-dihydro-5-oxo-LTB4 + H+ + NADPH  (peroxisome)
   Genes: CYP2C18

22115. MAR01156_EXP_5, EC 1.14.14.1
   6,7-dihydro-5-oxo-LTB4 + H+ + NADPH → 6,7-dihydro-LTB4 + NADP+  (peroxisome)
   Genes: CYP2E1

22116. (reversible), EC 1.14.14.1
   6,7-dihydro-LTB4 + NADP+ → 6,7-dihydro-5-oxo-LTB4 + H+ + NADPH  (peroxisome)
   Genes: CYP2E1

22117. MAR01156_EXP_6, EC 1.14.14.1
   6,7-dihydro-5-oxo-LTB4 + H+ + NADPH → 6,7-dihydro-LTB4 + NADP+  (peroxisome)
   Genes: CYP2J2

22118. (reversible), EC 1.14.14.1
   6,7-dihydro-LTB4 + NADP+ → 6,7-dihydro-5-oxo-LTB4 + H+ + NADPH  (peroxisome)
   Genes: CYP2J2

22119. MAR01156_EXP_7, EC 1.14.14.1
   6,7-dihydro-5-oxo-LTB4 + H+ + NADPH → 6,7-dihydro-LTB4 + NADP+  (peroxisome)
   Genes: CYP19A1

22120. (reversible), EC 1.14.14.1
   6,7-dihydro-LTB4 + NADP+ → 6,7-dihydro-5-oxo-LTB4 + H+ + NADPH  (peroxisome)
   Genes: CYP19A1

22121. MAR01156_EXP_8, EC 1.14.14.1
   6,7-dihydro-5-oxo-LTB4 + H+ + NADPH → 6,7-dihydro-LTB4 + NADP+  (peroxisome)
   Genes: CYP1B1

22122. (reversible), EC 1.14.14.1
   6,7-dihydro-LTB4 + NADP+ → 6,7-dihydro-5-oxo-LTB4 + H+ + NADPH  (peroxisome)
   Genes: CYP1B1

22123. MAR01156_EXP_9, EC 1.14.14.1
   6,7-dihydro-5-oxo-LTB4 + H+ + NADPH → 6,7-dihydro-LTB4 + NADP+  (peroxisome)
   Genes: CYP2C9

22124. (reversible), EC 1.14.14.1
   6,7-dihydro-LTB4 + NADP+ → 6,7-dihydro-5-oxo-LTB4 + H+ + NADPH  (peroxisome)
   Genes: CYP2C9

22125. MAR01160_EXP_1, EC 6.2.1.3
   6,7-dihydro-5-oxo-LTB4 + ATP + CoA → 5-oxo-12(R)-hydroxy-eicosa-(8E,10E,14Z)-trienoyl-CoA + AMP + PPi  (peroxisome)
   Genes: ACSL4

22126. MAR01162_EXP_1, EC 1.3.3.6
   5-oxo-12(R)-hydroxy-eicosa-(8E,10E,14Z)-trienoyl-CoA + FAD → 5-oxo-12(R)-hydroxy-eicosa-(2E,8E,10E,14Z)-tetraenoyl-CoA + FADH2  (peroxisome)
   Genes: ACOX3

22127. MAR01164, EC 4.2.1.17
   5-oxo-12(R)-hydroxy-eicosa-(2E,8E,10E,14Z)-tetraenoyl-CoA + H2O → 3(S),12(R)-dihydroxy-5-oxo-eicosa-(8E,10E,14Z)-trienoyl-CoA  (peroxisome)
   Genes: HADHA and EHHADH and ECI1 and ECI2

22128. MAR01166, EC 1.1.1.35, 1.1.1.211
   3(S),12(R)-dihydroxy-5-oxo-eicosa-(8E,10E,14Z)-trienoyl-CoA + NAD+ → 3,5-dioxo-12(R)-hydroxy-eicosa-(8E,10E,14Z)-trienoyl-CoA + H+ + NADH  (peroxisome)
   Genes: ACAA1 and EHHADH and HSD17B4

22129. MAR01168, EC 2.3.1.16
   3,5-dioxo-12(R)-hydroxy-eicosa-(8E,10E,14Z)-trienoyl-CoA + CoA → 3-oxo-10(R)-hydroxy-octadeca-(6E,8E,12Z)-trienoyl-CoA + acetyl-CoA  (peroxisome)
   Genes: ACAA1 and MYO5B

22130. MAR01171_EXP_1, EC 3.1.2.2
   3-oxo-10(R)-hydroxy-octadeca-(6E,8E,12Z)-trienoyl-CoA + H2O → 3-oxo-10(R)-hydroxy-octadeca-(6E,8E,12Z)-trienoate + CoA + H+  (peroxisome)
   Genes: ACOT7

22131. MAR01171_EXP_2, EC 3.1.2.2
   3-oxo-10(R)-hydroxy-octadeca-(6E,8E,12Z)-trienoyl-CoA + H2O → 3-oxo-10(R)-hydroxy-octadeca-(6E,8E,12Z)-trienoate + CoA + H+  (peroxisome)
   Genes: ACOT2

22132. MAR01171_EXP_3, EC 3.1.2.2
   3-oxo-10(R)-hydroxy-octadeca-(6E,8E,12Z)-trienoyl-CoA + H2O → 3-oxo-10(R)-hydroxy-octadeca-(6E,8E,12Z)-trienoate + CoA + H+  (peroxisome)
   Genes: BAAT

22133. MAR01171_EXP_4, EC 3.1.2.2
   3-oxo-10(R)-hydroxy-octadeca-(6E,8E,12Z)-trienoyl-CoA + H2O → 3-oxo-10(R)-hydroxy-octadeca-(6E,8E,12Z)-trienoate + CoA + H+  (peroxisome)
   Genes: ACOT4

22134. MAR01171_EXP_5, EC 3.1.2.2
   3-oxo-10(R)-hydroxy-octadeca-(6E,8E,12Z)-trienoyl-CoA + H2O → 3-oxo-10(R)-hydroxy-octadeca-(6E,8E,12Z)-trienoate + CoA + H+  (peroxisome)
   Genes: ACOT1

22135. MAR01171_EXP_6, EC 3.1.2.2
   3-oxo-10(R)-hydroxy-octadeca-(6E,8E,12Z)-trienoyl-CoA + H2O → 3-oxo-10(R)-hydroxy-octadeca-(6E,8E,12Z)-trienoate + CoA + H+  (peroxisome)
   Genes: ACOT6

22136. MAR01162_EXP_2, EC 1.3.3.6
   5-oxo-12(R)-hydroxy-eicosa-(8E,10E,14Z)-trienoyl-CoA + FAD → 5-oxo-12(R)-hydroxy-eicosa-(2E,8E,10E,14Z)-tetraenoyl-CoA + FADH2  (peroxisome)
   Genes: ACOX1

22137. MAR01160_EXP_2, EC 6.2.1.3
   6,7-dihydro-5-oxo-LTB4 + ATP + CoA → 5-oxo-12(R)-hydroxy-eicosa-(8E,10E,14Z)-trienoyl-CoA + AMP + PPi  (peroxisome)
   Genes: ACSBG1

22138. MAR01160_EXP_3, EC 6.2.1.3
   6,7-dihydro-5-oxo-LTB4 + ATP + CoA → 5-oxo-12(R)-hydroxy-eicosa-(8E,10E,14Z)-trienoyl-CoA + AMP + PPi  (peroxisome)
   Genes: ACSL3

22139. MAR01160_EXP_4, EC 6.2.1.3
   6,7-dihydro-5-oxo-LTB4 + ATP + CoA → 5-oxo-12(R)-hydroxy-eicosa-(8E,10E,14Z)-trienoyl-CoA + AMP + PPi  (peroxisome)
   Genes: ACSBG2

22140. MAR01160_EXP_5, EC 6.2.1.3
   6,7-dihydro-5-oxo-LTB4 + ATP + CoA → 5-oxo-12(R)-hydroxy-eicosa-(8E,10E,14Z)-trienoyl-CoA + AMP + PPi  (peroxisome)
   Genes: SLC27A2

22141. MAR01160_EXP_6, EC 6.2.1.3
   6,7-dihydro-5-oxo-LTB4 + ATP + CoA → 5-oxo-12(R)-hydroxy-eicosa-(8E,10E,14Z)-trienoyl-CoA + AMP + PPi  (peroxisome)
   Genes: ACSL1

22142. MAR01160_EXP_7, EC 6.2.1.3
   6,7-dihydro-5-oxo-LTB4 + ATP + CoA → 5-oxo-12(R)-hydroxy-eicosa-(8E,10E,14Z)-trienoyl-CoA + AMP + PPi  (peroxisome)
   Genes: ACSL6

22143. MAR01160_EXP_8, EC 6.2.1.3
   6,7-dihydro-5-oxo-LTB4 + ATP + CoA → 5-oxo-12(R)-hydroxy-eicosa-(8E,10E,14Z)-trienoyl-CoA + AMP + PPi  (peroxisome)
   Genes: ACSL5

22144. MAR01151_EXP_1
   5-oxo-6-trans-LTB4 + H+ + NADPH → 6,7-dihydro-5-oxo-LTB4 + NADP+  (endoplasmic reticulum)
   Genes: CYP3A43

22145. (reversible)
   6,7-dihydro-5-oxo-LTB4 + NADP+ → 5-oxo-6-trans-LTB4 + H+ + NADPH  (endoplasmic reticulum)
   Genes: CYP3A43

22146. MAR01151_EXP_10
   5-oxo-6-trans-LTB4 + H+ + NADPH → 6,7-dihydro-5-oxo-LTB4 + NADP+  (endoplasmic reticulum)
   Genes: CYP2C8

22147. (reversible)
   6,7-dihydro-5-oxo-LTB4 + NADP+ → 5-oxo-6-trans-LTB4 + H+ + NADPH  (endoplasmic reticulum)
   Genes: CYP2C8

22148. MAR01151_EXP_11
   5-oxo-6-trans-LTB4 + H+ + NADPH → 6,7-dihydro-5-oxo-LTB4 + NADP+  (endoplasmic reticulum)
   Genes: CYP1A1

22149. (reversible)
   6,7-dihydro-5-oxo-LTB4 + NADP+ → 5-oxo-6-trans-LTB4 + H+ + NADPH  (endoplasmic reticulum)
   Genes: CYP1A1

22150. MAR01151_EXP_12
   5-oxo-6-trans-LTB4 + H+ + NADPH → 6,7-dihydro-5-oxo-LTB4 + NADP+  (endoplasmic reticulum)
   Genes: CYP1A2

22151. (reversible)
   6,7-dihydro-5-oxo-LTB4 + NADP+ → 5-oxo-6-trans-LTB4 + H+ + NADPH  (endoplasmic reticulum)
   Genes: CYP1A2

22152. MAR01151_EXP_13
   5-oxo-6-trans-LTB4 + H+ + NADPH → 6,7-dihydro-5-oxo-LTB4 + NADP+  (endoplasmic reticulum)
   Genes: CYP4B1

22153. (reversible)
   6,7-dihydro-5-oxo-LTB4 + NADP+ → 5-oxo-6-trans-LTB4 + H+ + NADPH  (endoplasmic reticulum)
   Genes: CYP4B1

22154. MAR01151_EXP_14
   5-oxo-6-trans-LTB4 + H+ + NADPH → 6,7-dihydro-5-oxo-LTB4 + NADP+  (endoplasmic reticulum)
   Genes: CYP2U1

22155. (reversible)
   6,7-dihydro-5-oxo-LTB4 + NADP+ → 5-oxo-6-trans-LTB4 + H+ + NADPH  (endoplasmic reticulum)
   Genes: CYP2U1

22156. MAR01151_EXP_15
   5-oxo-6-trans-LTB4 + H+ + NADPH → 6,7-dihydro-5-oxo-LTB4 + NADP+  (endoplasmic reticulum)
   Genes: CYP3A4

22157. (reversible)
   6,7-dihydro-5-oxo-LTB4 + NADP+ → 5-oxo-6-trans-LTB4 + H+ + NADPH  (endoplasmic reticulum)
   Genes: CYP3A4

22158. MAR01151_EXP_16
   5-oxo-6-trans-LTB4 + H+ + NADPH → 6,7-dihydro-5-oxo-LTB4 + NADP+  (endoplasmic reticulum)
   Genes: CYP3A7

22159. (reversible)
   6,7-dihydro-5-oxo-LTB4 + NADP+ → 5-oxo-6-trans-LTB4 + H+ + NADPH  (endoplasmic reticulum)
   Genes: CYP3A7

22160. MAR01151_EXP_17
   5-oxo-6-trans-LTB4 + H+ + NADPH → 6,7-dihydro-5-oxo-LTB4 + NADP+  (endoplasmic reticulum)
   Genes: CYP2S1

22161. (reversible)
   6,7-dihydro-5-oxo-LTB4 + NADP+ → 5-oxo-6-trans-LTB4 + H+ + NADPH  (endoplasmic reticulum)
   Genes: CYP2S1

22162. MAR01151_EXP_18
   5-oxo-6-trans-LTB4 + H+ + NADPH → 6,7-dihydro-5-oxo-LTB4 + NADP+  (endoplasmic reticulum)
   Genes: CYP4F11

22163. (reversible)
   6,7-dihydro-5-oxo-LTB4 + NADP+ → 5-oxo-6-trans-LTB4 + H+ + NADPH  (endoplasmic reticulum)
   Genes: CYP4F11

22164. MAR01151_EXP_19
   5-oxo-6-trans-LTB4 + H+ + NADPH → 6,7-dihydro-5-oxo-LTB4 + NADP+  (endoplasmic reticulum)
   Genes: CYP4Z1

22165. (reversible)
   6,7-dihydro-5-oxo-LTB4 + NADP+ → 5-oxo-6-trans-LTB4 + H+ + NADPH  (endoplasmic reticulum)
   Genes: CYP4Z1

22166. MAR01151_EXP_2
   5-oxo-6-trans-LTB4 + H+ + NADPH → 6,7-dihydro-5-oxo-LTB4 + NADP+  (endoplasmic reticulum)
   Genes: CYP2D6

22167. (reversible)
   6,7-dihydro-5-oxo-LTB4 + NADP+ → 5-oxo-6-trans-LTB4 + H+ + NADPH  (endoplasmic reticulum)
   Genes: CYP2D6

22168. MAR01151_EXP_20
   5-oxo-6-trans-LTB4 + H+ + NADPH → 6,7-dihydro-5-oxo-LTB4 + NADP+  (endoplasmic reticulum)
   Genes: CYP4F12

22169. (reversible)
   6,7-dihydro-5-oxo-LTB4 + NADP+ → 5-oxo-6-trans-LTB4 + H+ + NADPH  (endoplasmic reticulum)
   Genes: CYP4F12

22170. MAR01151_EXP_21
   5-oxo-6-trans-LTB4 + H+ + NADPH → 6,7-dihydro-5-oxo-LTB4 + NADP+  (endoplasmic reticulum)
   Genes: CYP4X1

22171. (reversible)
   6,7-dihydro-5-oxo-LTB4 + NADP+ → 5-oxo-6-trans-LTB4 + H+ + NADPH  (endoplasmic reticulum)
   Genes: CYP4X1

22172. MAR01151_EXP_22
   5-oxo-6-trans-LTB4 + H+ + NADPH → 6,7-dihydro-5-oxo-LTB4 + NADP+  (endoplasmic reticulum)
   Genes: CYP4F8

22173. (reversible)
   6,7-dihydro-5-oxo-LTB4 + NADP+ → 5-oxo-6-trans-LTB4 + H+ + NADPH  (endoplasmic reticulum)
   Genes: CYP4F8

22174. MAR01151_EXP_23
   5-oxo-6-trans-LTB4 + H+ + NADPH → 6,7-dihydro-5-oxo-LTB4 + NADP+  (endoplasmic reticulum)
   Genes: CYP2B6

22175. (reversible)
   6,7-dihydro-5-oxo-LTB4 + NADP+ → 5-oxo-6-trans-LTB4 + H+ + NADPH  (endoplasmic reticulum)
   Genes: CYP2B6

22176. MAR01151_EXP_24
   5-oxo-6-trans-LTB4 + H+ + NADPH → 6,7-dihydro-5-oxo-LTB4 + NADP+  (endoplasmic reticulum)
   Genes: CYP2F1

22177. (reversible)
   6,7-dihydro-5-oxo-LTB4 + NADP+ → 5-oxo-6-trans-LTB4 + H+ + NADPH  (endoplasmic reticulum)
   Genes: CYP2F1

22178. MAR01151_EXP_25
   5-oxo-6-trans-LTB4 + H+ + NADPH → 6,7-dihydro-5-oxo-LTB4 + NADP+  (endoplasmic reticulum)
   Genes: CYP2A13

22179. (reversible)
   6,7-dihydro-5-oxo-LTB4 + NADP+ → 5-oxo-6-trans-LTB4 + H+ + NADPH  (endoplasmic reticulum)
   Genes: CYP2A13

22180. MAR01151_EXP_26
   5-oxo-6-trans-LTB4 + H+ + NADPH → 6,7-dihydro-5-oxo-LTB4 + NADP+  (endoplasmic reticulum)
   Genes: CYP2A7

22181. (reversible)
   6,7-dihydro-5-oxo-LTB4 + NADP+ → 5-oxo-6-trans-LTB4 + H+ + NADPH  (endoplasmic reticulum)
   Genes: CYP2A7

22182. MAR01151_EXP_27
   5-oxo-6-trans-LTB4 + H+ + NADPH → 6,7-dihydro-5-oxo-LTB4 + NADP+  (endoplasmic reticulum)
   Genes: CYP2A6

22183. (reversible)
   6,7-dihydro-5-oxo-LTB4 + NADP+ → 5-oxo-6-trans-LTB4 + H+ + NADPH  (endoplasmic reticulum)
   Genes: CYP2A6

22184. MAR01151_EXP_3
   5-oxo-6-trans-LTB4 + H+ + NADPH → 6,7-dihydro-5-oxo-LTB4 + NADP+  (endoplasmic reticulum)
   Genes: CYP3A5

22185. (reversible)
   6,7-dihydro-5-oxo-LTB4 + NADP+ → 5-oxo-6-trans-LTB4 + H+ + NADPH  (endoplasmic reticulum)
   Genes: CYP3A5

22186. MAR01151_EXP_4
   5-oxo-6-trans-LTB4 + H+ + NADPH → 6,7-dihydro-5-oxo-LTB4 + NADP+  (endoplasmic reticulum)
   Genes: CYP2C18

22187. (reversible)
   6,7-dihydro-5-oxo-LTB4 + NADP+ → 5-oxo-6-trans-LTB4 + H+ + NADPH  (endoplasmic reticulum)
   Genes: CYP2C18

22188. MAR01151_EXP_5
   5-oxo-6-trans-LTB4 + H+ + NADPH → 6,7-dihydro-5-oxo-LTB4 + NADP+  (endoplasmic reticulum)
   Genes: CYP2E1

22189. (reversible)
   6,7-dihydro-5-oxo-LTB4 + NADP+ → 5-oxo-6-trans-LTB4 + H+ + NADPH  (endoplasmic reticulum)
   Genes: CYP2E1

22190. MAR01151_EXP_6
   5-oxo-6-trans-LTB4 + H+ + NADPH → 6,7-dihydro-5-oxo-LTB4 + NADP+  (endoplasmic reticulum)
   Genes: CYP2J2

22191. (reversible)
   6,7-dihydro-5-oxo-LTB4 + NADP+ → 5-oxo-6-trans-LTB4 + H+ + NADPH  (endoplasmic reticulum)
   Genes: CYP2J2

22192. MAR01151_EXP_7
   5-oxo-6-trans-LTB4 + H+ + NADPH → 6,7-dihydro-5-oxo-LTB4 + NADP+  (endoplasmic reticulum)
   Genes: CYP19A1

22193. (reversible)
   6,7-dihydro-5-oxo-LTB4 + NADP+ → 5-oxo-6-trans-LTB4 + H+ + NADPH  (endoplasmic reticulum)
   Genes: CYP19A1

22194. MAR01151_EXP_8
   5-oxo-6-trans-LTB4 + H+ + NADPH → 6,7-dihydro-5-oxo-LTB4 + NADP+  (endoplasmic reticulum)
   Genes: CYP1B1

22195. (reversible)
   6,7-dihydro-5-oxo-LTB4 + NADP+ → 5-oxo-6-trans-LTB4 + H+ + NADPH  (endoplasmic reticulum)
   Genes: CYP1B1

22196. MAR01151_EXP_9
   5-oxo-6-trans-LTB4 + H+ + NADPH → 6,7-dihydro-5-oxo-LTB4 + NADP+  (endoplasmic reticulum)
   Genes: CYP2C9

22197. (reversible)
   6,7-dihydro-5-oxo-LTB4 + NADP+ → 5-oxo-6-trans-LTB4 + H+ + NADPH  (endoplasmic reticulum)
   Genes: CYP2C9

22198. MAR01155_EXP_1, EC 1.14.14.1
   6,7-dihydro-5-oxo-LTB4 + H+ + NADPH → 6,7-dihydro-LTB4 + NADP+  (endoplasmic reticulum)
   Genes: CYP3A43

22199. (reversible), EC 1.14.14.1
   6,7-dihydro-LTB4 + NADP+ → 6,7-dihydro-5-oxo-LTB4 + H+ + NADPH  (endoplasmic reticulum)
   Genes: CYP3A43

22200. MAR01155_EXP_10, EC 1.14.14.1
   6,7-dihydro-5-oxo-LTB4 + H+ + NADPH → 6,7-dihydro-LTB4 + NADP+  (endoplasmic reticulum)
   Genes: CYP2C8

22201. (reversible), EC 1.14.14.1
   6,7-dihydro-LTB4 + NADP+ → 6,7-dihydro-5-oxo-LTB4 + H+ + NADPH  (endoplasmic reticulum)
   Genes: CYP2C8

22202. MAR01155_EXP_11, EC 1.14.14.1
   6,7-dihydro-5-oxo-LTB4 + H+ + NADPH → 6,7-dihydro-LTB4 + NADP+  (endoplasmic reticulum)
   Genes: CYP1A1

22203. (reversible), EC 1.14.14.1
   6,7-dihydro-LTB4 + NADP+ → 6,7-dihydro-5-oxo-LTB4 + H+ + NADPH  (endoplasmic reticulum)
   Genes: CYP1A1

22204. MAR01155_EXP_12, EC 1.14.14.1
   6,7-dihydro-5-oxo-LTB4 + H+ + NADPH → 6,7-dihydro-LTB4 + NADP+  (endoplasmic reticulum)
   Genes: CYP1A2

22205. (reversible), EC 1.14.14.1
   6,7-dihydro-LTB4 + NADP+ → 6,7-dihydro-5-oxo-LTB4 + H+ + NADPH  (endoplasmic reticulum)
   Genes: CYP1A2

22206. MAR01155_EXP_13, EC 1.14.14.1
   6,7-dihydro-5-oxo-LTB4 + H+ + NADPH → 6,7-dihydro-LTB4 + NADP+  (endoplasmic reticulum)
   Genes: CYP4B1

22207. (reversible), EC 1.14.14.1
   6,7-dihydro-LTB4 + NADP+ → 6,7-dihydro-5-oxo-LTB4 + H+ + NADPH  (endoplasmic reticulum)
   Genes: CYP4B1

22208. MAR01155_EXP_14, EC 1.14.14.1
   6,7-dihydro-5-oxo-LTB4 + H+ + NADPH → 6,7-dihydro-LTB4 + NADP+  (endoplasmic reticulum)
   Genes: CYP2U1

22209. (reversible), EC 1.14.14.1
   6,7-dihydro-LTB4 + NADP+ → 6,7-dihydro-5-oxo-LTB4 + H+ + NADPH  (endoplasmic reticulum)
   Genes: CYP2U1

22210. MAR01155_EXP_15, EC 1.14.14.1
   6,7-dihydro-5-oxo-LTB4 + H+ + NADPH → 6,7-dihydro-LTB4 + NADP+  (endoplasmic reticulum)
   Genes: CYP3A4

22211. (reversible), EC 1.14.14.1
   6,7-dihydro-LTB4 + NADP+ → 6,7-dihydro-5-oxo-LTB4 + H+ + NADPH  (endoplasmic reticulum)
   Genes: CYP3A4

22212. MAR01155_EXP_16, EC 1.14.14.1
   6,7-dihydro-5-oxo-LTB4 + H+ + NADPH → 6,7-dihydro-LTB4 + NADP+  (endoplasmic reticulum)
   Genes: CYP3A7

22213. (reversible), EC 1.14.14.1
   6,7-dihydro-LTB4 + NADP+ → 6,7-dihydro-5-oxo-LTB4 + H+ + NADPH  (endoplasmic reticulum)
   Genes: CYP3A7

22214. MAR01155_EXP_17, EC 1.14.14.1
   6,7-dihydro-5-oxo-LTB4 + H+ + NADPH → 6,7-dihydro-LTB4 + NADP+  (endoplasmic reticulum)
   Genes: CYP2C19

22215. (reversible), EC 1.14.14.1
   6,7-dihydro-LTB4 + NADP+ → 6,7-dihydro-5-oxo-LTB4 + H+ + NADPH  (endoplasmic reticulum)
   Genes: CYP2C19

22216. MAR01155_EXP_18, EC 1.14.14.1
   6,7-dihydro-5-oxo-LTB4 + H+ + NADPH → 6,7-dihydro-LTB4 + NADP+  (endoplasmic reticulum)
   Genes: CYP2S1

22217. (reversible), EC 1.14.14.1
   6,7-dihydro-LTB4 + NADP+ → 6,7-dihydro-5-oxo-LTB4 + H+ + NADPH  (endoplasmic reticulum)
   Genes: CYP2S1

22218. MAR01155_EXP_19, EC 1.14.14.1
   6,7-dihydro-5-oxo-LTB4 + H+ + NADPH → 6,7-dihydro-LTB4 + NADP+  (endoplasmic reticulum)
   Genes: CYP4F11

22219. (reversible), EC 1.14.14.1
   6,7-dihydro-LTB4 + NADP+ → 6,7-dihydro-5-oxo-LTB4 + H+ + NADPH  (endoplasmic reticulum)
   Genes: CYP4F11

22220. MAR01155_EXP_2, EC 1.14.14.1
   6,7-dihydro-5-oxo-LTB4 + H+ + NADPH → 6,7-dihydro-LTB4 + NADP+  (endoplasmic reticulum)
   Genes: CYP2D6

22221. (reversible), EC 1.14.14.1
   6,7-dihydro-LTB4 + NADP+ → 6,7-dihydro-5-oxo-LTB4 + H+ + NADPH  (endoplasmic reticulum)
   Genes: CYP2D6

22222. MAR01155_EXP_20, EC 1.14.14.1
   6,7-dihydro-5-oxo-LTB4 + H+ + NADPH → 6,7-dihydro-LTB4 + NADP+  (endoplasmic reticulum)
   Genes: CYP4Z1

22223. (reversible), EC 1.14.14.1
   6,7-dihydro-LTB4 + NADP+ → 6,7-dihydro-5-oxo-LTB4 + H+ + NADPH  (endoplasmic reticulum)
   Genes: CYP4Z1

22224. MAR01155_EXP_21, EC 1.14.14.1
   6,7-dihydro-5-oxo-LTB4 + H+ + NADPH → 6,7-dihydro-LTB4 + NADP+  (endoplasmic reticulum)
   Genes: CYP4F12

22225. (reversible), EC 1.14.14.1
   6,7-dihydro-LTB4 + NADP+ → 6,7-dihydro-5-oxo-LTB4 + H+ + NADPH  (endoplasmic reticulum)
   Genes: CYP4F12

22226. MAR01155_EXP_22, EC 1.14.14.1
   6,7-dihydro-5-oxo-LTB4 + H+ + NADPH → 6,7-dihydro-LTB4 + NADP+  (endoplasmic reticulum)
   Genes: CYP4X1

22227. (reversible), EC 1.14.14.1
   6,7-dihydro-LTB4 + NADP+ → 6,7-dihydro-5-oxo-LTB4 + H+ + NADPH  (endoplasmic reticulum)
   Genes: CYP4X1

22228. MAR01155_EXP_23, EC 1.14.14.1
   6,7-dihydro-5-oxo-LTB4 + H+ + NADPH → 6,7-dihydro-LTB4 + NADP+  (endoplasmic reticulum)
   Genes: CYP4F8

22229. (reversible), EC 1.14.14.1
   6,7-dihydro-LTB4 + NADP+ → 6,7-dihydro-5-oxo-LTB4 + H+ + NADPH  (endoplasmic reticulum)
   Genes: CYP4F8

22230. MAR01155_EXP_24, EC 1.14.14.1
   6,7-dihydro-5-oxo-LTB4 + H+ + NADPH → 6,7-dihydro-LTB4 + NADP+  (endoplasmic reticulum)
   Genes: CYP2B6

22231. (reversible), EC 1.14.14.1
   6,7-dihydro-LTB4 + NADP+ → 6,7-dihydro-5-oxo-LTB4 + H+ + NADPH  (endoplasmic reticulum)
   Genes: CYP2B6

22232. MAR01155_EXP_25, EC 1.14.14.1
   6,7-dihydro-5-oxo-LTB4 + H+ + NADPH → 6,7-dihydro-LTB4 + NADP+  (endoplasmic reticulum)
   Genes: CYP2F1

22233. (reversible), EC 1.14.14.1
   6,7-dihydro-LTB4 + NADP+ → 6,7-dihydro-5-oxo-LTB4 + H+ + NADPH  (endoplasmic reticulum)
   Genes: CYP2F1

22234. MAR01155_EXP_26, EC 1.14.14.1
   6,7-dihydro-5-oxo-LTB4 + H+ + NADPH → 6,7-dihydro-LTB4 + NADP+  (endoplasmic reticulum)
   Genes: CYP2A13

22235. (reversible), EC 1.14.14.1
   6,7-dihydro-LTB4 + NADP+ → 6,7-dihydro-5-oxo-LTB4 + H+ + NADPH  (endoplasmic reticulum)
   Genes: CYP2A13

22236. MAR01155_EXP_27, EC 1.14.14.1
   6,7-dihydro-5-oxo-LTB4 + H+ + NADPH → 6,7-dihydro-LTB4 + NADP+  (endoplasmic reticulum)
   Genes: CYP2A7

22237. (reversible), EC 1.14.14.1
   6,7-dihydro-LTB4 + NADP+ → 6,7-dihydro-5-oxo-LTB4 + H+ + NADPH  (endoplasmic reticulum)
   Genes: CYP2A7

22238. MAR01155_EXP_28, EC 1.14.14.1
   6,7-dihydro-5-oxo-LTB4 + H+ + NADPH → 6,7-dihydro-LTB4 + NADP+  (endoplasmic reticulum)
   Genes: CYP2A6

22239. (reversible), EC 1.14.14.1
   6,7-dihydro-LTB4 + NADP+ → 6,7-dihydro-5-oxo-LTB4 + H+ + NADPH  (endoplasmic reticulum)
   Genes: CYP2A6

22240. MAR01155_EXP_3, EC 1.14.14.1
   6,7-dihydro-5-oxo-LTB4 + H+ + NADPH → 6,7-dihydro-LTB4 + NADP+  (endoplasmic reticulum)
   Genes: CYP3A5

22241. (reversible), EC 1.14.14.1
   6,7-dihydro-LTB4 + NADP+ → 6,7-dihydro-5-oxo-LTB4 + H+ + NADPH  (endoplasmic reticulum)
   Genes: CYP3A5

22242. MAR01155_EXP_4, EC 1.14.14.1
   6,7-dihydro-5-oxo-LTB4 + H+ + NADPH → 6,7-dihydro-LTB4 + NADP+  (endoplasmic reticulum)
   Genes: CYP2C18

22243. (reversible), EC 1.14.14.1
   6,7-dihydro-LTB4 + NADP+ → 6,7-dihydro-5-oxo-LTB4 + H+ + NADPH  (endoplasmic reticulum)
   Genes: CYP2C18

22244. MAR01155_EXP_5, EC 1.14.14.1
   6,7-dihydro-5-oxo-LTB4 + H+ + NADPH → 6,7-dihydro-LTB4 + NADP+  (endoplasmic reticulum)
   Genes: CYP2E1

22245. (reversible), EC 1.14.14.1
   6,7-dihydro-LTB4 + NADP+ → 6,7-dihydro-5-oxo-LTB4 + H+ + NADPH  (endoplasmic reticulum)
   Genes: CYP2E1

22246. MAR01155_EXP_6, EC 1.14.14.1
   6,7-dihydro-5-oxo-LTB4 + H+ + NADPH → 6,7-dihydro-LTB4 + NADP+  (endoplasmic reticulum)
   Genes: CYP2J2

22247. (reversible), EC 1.14.14.1
   6,7-dihydro-LTB4 + NADP+ → 6,7-dihydro-5-oxo-LTB4 + H+ + NADPH  (endoplasmic reticulum)
   Genes: CYP2J2

22248. MAR01155_EXP_7, EC 1.14.14.1
   6,7-dihydro-5-oxo-LTB4 + H+ + NADPH → 6,7-dihydro-LTB4 + NADP+  (endoplasmic reticulum)
   Genes: CYP19A1

22249. (reversible), EC 1.14.14.1
   6,7-dihydro-LTB4 + NADP+ → 6,7-dihydro-5-oxo-LTB4 + H+ + NADPH  (endoplasmic reticulum)
   Genes: CYP19A1

22250. MAR01155_EXP_8, EC 1.14.14.1
   6,7-dihydro-5-oxo-LTB4 + H+ + NADPH → 6,7-dihydro-LTB4 + NADP+  (endoplasmic reticulum)
   Genes: CYP1B1

22251. (reversible), EC 1.14.14.1
   6,7-dihydro-LTB4 + NADP+ → 6,7-dihydro-5-oxo-LTB4 + H+ + NADPH  (endoplasmic reticulum)
   Genes: CYP1B1

22252. MAR01155_EXP_9, EC 1.14.14.1
   6,7-dihydro-5-oxo-LTB4 + H+ + NADPH → 6,7-dihydro-LTB4 + NADP+  (endoplasmic reticulum)
   Genes: CYP2C9

22253. (reversible), EC 1.14.14.1
   6,7-dihydro-LTB4 + NADP+ → 6,7-dihydro-5-oxo-LTB4 + H+ + NADPH  (endoplasmic reticulum)
   Genes: CYP2C9

22254. MAR01159_EXP_1, EC 6.2.1.3
   6,7-dihydro-5-oxo-LTB4 + ATP + CoA → 5-oxo-12(R)-hydroxy-eicosa-(8E,10E,14Z)-trienoyl-CoA + AMP + PPi  (endoplasmic reticulum)
   Genes: ACSL4

22255. MAR01159_EXP_2, EC 6.2.1.3
   6,7-dihydro-5-oxo-LTB4 + ATP + CoA → 5-oxo-12(R)-hydroxy-eicosa-(8E,10E,14Z)-trienoyl-CoA + AMP + PPi  (endoplasmic reticulum)
   Genes: ACSBG1

22256. MAR01159_EXP_3, EC 6.2.1.3
   6,7-dihydro-5-oxo-LTB4 + ATP + CoA → 5-oxo-12(R)-hydroxy-eicosa-(8E,10E,14Z)-trienoyl-CoA + AMP + PPi  (endoplasmic reticulum)
   Genes: ACSL3

22257. MAR01159_EXP_4, EC 6.2.1.3
   6,7-dihydro-5-oxo-LTB4 + ATP + CoA → 5-oxo-12(R)-hydroxy-eicosa-(8E,10E,14Z)-trienoyl-CoA + AMP + PPi  (endoplasmic reticulum)
   Genes: ACSBG2

22258. MAR01159_EXP_5, EC 6.2.1.3
   6,7-dihydro-5-oxo-LTB4 + ATP + CoA → 5-oxo-12(R)-hydroxy-eicosa-(8E,10E,14Z)-trienoyl-CoA + AMP + PPi  (endoplasmic reticulum)
   Genes: SLC27A2

22259. MAR01159_EXP_6, EC 6.2.1.3
   6,7-dihydro-5-oxo-LTB4 + ATP + CoA → 5-oxo-12(R)-hydroxy-eicosa-(8E,10E,14Z)-trienoyl-CoA + AMP + PPi  (endoplasmic reticulum)
   Genes: ACSL1

22260. MAR01159_EXP_7, EC 6.2.1.3
   6,7-dihydro-5-oxo-LTB4 + ATP + CoA → 5-oxo-12(R)-hydroxy-eicosa-(8E,10E,14Z)-trienoyl-CoA + AMP + PPi  (endoplasmic reticulum)
   Genes: ACSL6

22261. MAR01159_EXP_8, EC 6.2.1.3
   6,7-dihydro-5-oxo-LTB4 + ATP + CoA → 5-oxo-12(R)-hydroxy-eicosa-(8E,10E,14Z)-trienoyl-CoA + AMP + PPi  (endoplasmic reticulum)
   Genes: ACSL5

22262. MAR01191_EXP_1, EC 1.1.1.184
   5-oxo-(6E)-12-epi-LTB4 + H+ + NADPH → 6-trans-12-epi-LTB4 + NADP+  (mitochondria)
   Genes: DHRS4

22263. (reversible), EC 1.1.1.184
   6-trans-12-epi-LTB4 + NADP+ → 5-oxo-(6E)-12-epi-LTB4 + H+ + NADPH  (mitochondria)
   Genes: DHRS4

22264. MAR01191_EXP_2, EC 1.1.1.184
   5-oxo-(6E)-12-epi-LTB4 + H+ + NADPH → 6-trans-12-epi-LTB4 + NADP+  (mitochondria)
   Genes: CBR1

22265. (reversible), EC 1.1.1.184
   6-trans-12-epi-LTB4 + NADP+ → 5-oxo-(6E)-12-epi-LTB4 + H+ + NADPH  (mitochondria)
   Genes: CBR1

22266. MAR01191_EXP_3, EC 1.1.1.184
   5-oxo-(6E)-12-epi-LTB4 + H+ + NADPH → 6-trans-12-epi-LTB4 + NADP+  (mitochondria)
   Genes: CBR3

22267. (reversible), EC 1.1.1.184
   6-trans-12-epi-LTB4 + NADP+ → 5-oxo-(6E)-12-epi-LTB4 + H+ + NADPH  (mitochondria)
   Genes: CBR3

22268. MAR01194_EXP_1, EC 1.14.14.1
   5-oxo-(6E)-12-epi-LTB4 + H+ + NADPH → 6,7-dihydro-5-oxo-12-epi-LTB4 + NADP+  (mitochondria)
   Genes: CYP3A43

22269. (reversible), EC 1.14.14.1
   6,7-dihydro-5-oxo-12-epi-LTB4 + NADP+ → 5-oxo-(6E)-12-epi-LTB4 + H+ + NADPH  (mitochondria)
   Genes: CYP3A43

22270. MAR01194_EXP_10, EC 1.14.14.1
   5-oxo-(6E)-12-epi-LTB4 + H+ + NADPH → 6,7-dihydro-5-oxo-12-epi-LTB4 + NADP+  (mitochondria)
   Genes: CYP2C8

22271. (reversible), EC 1.14.14.1
   6,7-dihydro-5-oxo-12-epi-LTB4 + NADP+ → 5-oxo-(6E)-12-epi-LTB4 + H+ + NADPH  (mitochondria)
   Genes: CYP2C8

22272. MAR01194_EXP_11, EC 1.14.14.1
   5-oxo-(6E)-12-epi-LTB4 + H+ + NADPH → 6,7-dihydro-5-oxo-12-epi-LTB4 + NADP+  (mitochondria)
   Genes: CYP1A1

22273. (reversible), EC 1.14.14.1
   6,7-dihydro-5-oxo-12-epi-LTB4 + NADP+ → 5-oxo-(6E)-12-epi-LTB4 + H+ + NADPH  (mitochondria)
   Genes: CYP1A1

22274. MAR01194_EXP_12, EC 1.14.14.1
   5-oxo-(6E)-12-epi-LTB4 + H+ + NADPH → 6,7-dihydro-5-oxo-12-epi-LTB4 + NADP+  (mitochondria)
   Genes: CYP1A2

22275. (reversible), EC 1.14.14.1
   6,7-dihydro-5-oxo-12-epi-LTB4 + NADP+ → 5-oxo-(6E)-12-epi-LTB4 + H+ + NADPH  (mitochondria)
   Genes: CYP1A2

22276. MAR01194_EXP_13, EC 1.14.14.1
   5-oxo-(6E)-12-epi-LTB4 + H+ + NADPH → 6,7-dihydro-5-oxo-12-epi-LTB4 + NADP+  (mitochondria)
   Genes: CYP4B1

22277. (reversible), EC 1.14.14.1
   6,7-dihydro-5-oxo-12-epi-LTB4 + NADP+ → 5-oxo-(6E)-12-epi-LTB4 + H+ + NADPH  (mitochondria)
   Genes: CYP4B1

22278. MAR01194_EXP_14, EC 1.14.14.1
   5-oxo-(6E)-12-epi-LTB4 + H+ + NADPH → 6,7-dihydro-5-oxo-12-epi-LTB4 + NADP+  (mitochondria)
   Genes: CYP2U1

22279. (reversible), EC 1.14.14.1
   6,7-dihydro-5-oxo-12-epi-LTB4 + NADP+ → 5-oxo-(6E)-12-epi-LTB4 + H+ + NADPH  (mitochondria)
   Genes: CYP2U1

22280. MAR01194_EXP_15, EC 1.14.14.1
   5-oxo-(6E)-12-epi-LTB4 + H+ + NADPH → 6,7-dihydro-5-oxo-12-epi-LTB4 + NADP+  (mitochondria)
   Genes: CYP3A4

22281. (reversible), EC 1.14.14.1
   6,7-dihydro-5-oxo-12-epi-LTB4 + NADP+ → 5-oxo-(6E)-12-epi-LTB4 + H+ + NADPH  (mitochondria)
   Genes: CYP3A4

22282. MAR01194_EXP_16, EC 1.14.14.1
   5-oxo-(6E)-12-epi-LTB4 + H+ + NADPH → 6,7-dihydro-5-oxo-12-epi-LTB4 + NADP+  (mitochondria)
   Genes: CYP3A7

22283. (reversible), EC 1.14.14.1
   6,7-dihydro-5-oxo-12-epi-LTB4 + NADP+ → 5-oxo-(6E)-12-epi-LTB4 + H+ + NADPH  (mitochondria)
   Genes: CYP3A7

22284. MAR01194_EXP_17, EC 1.14.14.1
   5-oxo-(6E)-12-epi-LTB4 + H+ + NADPH → 6,7-dihydro-5-oxo-12-epi-LTB4 + NADP+  (mitochondria)
   Genes: CYP2C19

22285. (reversible), EC 1.14.14.1
   6,7-dihydro-5-oxo-12-epi-LTB4 + NADP+ → 5-oxo-(6E)-12-epi-LTB4 + H+ + NADPH  (mitochondria)
   Genes: CYP2C19

22286. MAR01194_EXP_18, EC 1.14.14.1
   5-oxo-(6E)-12-epi-LTB4 + H+ + NADPH → 6,7-dihydro-5-oxo-12-epi-LTB4 + NADP+  (mitochondria)
   Genes: CYP2S1

22287. (reversible), EC 1.14.14.1
   6,7-dihydro-5-oxo-12-epi-LTB4 + NADP+ → 5-oxo-(6E)-12-epi-LTB4 + H+ + NADPH  (mitochondria)
   Genes: CYP2S1

22288. MAR01194_EXP_19, EC 1.14.14.1
   5-oxo-(6E)-12-epi-LTB4 + H+ + NADPH → 6,7-dihydro-5-oxo-12-epi-LTB4 + NADP+  (mitochondria)
   Genes: CYP4F11

22289. (reversible), EC 1.14.14.1
   6,7-dihydro-5-oxo-12-epi-LTB4 + NADP+ → 5-oxo-(6E)-12-epi-LTB4 + H+ + NADPH  (mitochondria)
   Genes: CYP4F11

22290. MAR01194_EXP_2, EC 1.14.14.1
   5-oxo-(6E)-12-epi-LTB4 + H+ + NADPH → 6,7-dihydro-5-oxo-12-epi-LTB4 + NADP+  (mitochondria)
   Genes: CYP2D6

22291. (reversible), EC 1.14.14.1
   6,7-dihydro-5-oxo-12-epi-LTB4 + NADP+ → 5-oxo-(6E)-12-epi-LTB4 + H+ + NADPH  (mitochondria)
   Genes: CYP2D6

22292. MAR01194_EXP_20, EC 1.14.14.1
   5-oxo-(6E)-12-epi-LTB4 + H+ + NADPH → 6,7-dihydro-5-oxo-12-epi-LTB4 + NADP+  (mitochondria)
   Genes: CYP4Z1

22293. (reversible), EC 1.14.14.1
   6,7-dihydro-5-oxo-12-epi-LTB4 + NADP+ → 5-oxo-(6E)-12-epi-LTB4 + H+ + NADPH  (mitochondria)
   Genes: CYP4Z1

22294. MAR01194_EXP_21, EC 1.14.14.1
   5-oxo-(6E)-12-epi-LTB4 + H+ + NADPH → 6,7-dihydro-5-oxo-12-epi-LTB4 + NADP+  (mitochondria)
   Genes: CYP4F12

22295. (reversible), EC 1.14.14.1
   6,7-dihydro-5-oxo-12-epi-LTB4 + NADP+ → 5-oxo-(6E)-12-epi-LTB4 + H+ + NADPH  (mitochondria)
   Genes: CYP4F12

22296. MAR01194_EXP_22, EC 1.14.14.1
   5-oxo-(6E)-12-epi-LTB4 + H+ + NADPH → 6,7-dihydro-5-oxo-12-epi-LTB4 + NADP+  (mitochondria)
   Genes: CYP4X1

22297. (reversible), EC 1.14.14.1
   6,7-dihydro-5-oxo-12-epi-LTB4 + NADP+ → 5-oxo-(6E)-12-epi-LTB4 + H+ + NADPH  (mitochondria)
   Genes: CYP4X1

22298. MAR01194_EXP_23, EC 1.14.14.1
   5-oxo-(6E)-12-epi-LTB4 + H+ + NADPH → 6,7-dihydro-5-oxo-12-epi-LTB4 + NADP+  (mitochondria)
   Genes: CYP4F8

22299. (reversible), EC 1.14.14.1
   6,7-dihydro-5-oxo-12-epi-LTB4 + NADP+ → 5-oxo-(6E)-12-epi-LTB4 + H+ + NADPH  (mitochondria)
   Genes: CYP4F8

22300. MAR01194_EXP_24, EC 1.14.14.1
   5-oxo-(6E)-12-epi-LTB4 + H+ + NADPH → 6,7-dihydro-5-oxo-12-epi-LTB4 + NADP+  (mitochondria)
   Genes: CYP2B6

22301. (reversible), EC 1.14.14.1
   6,7-dihydro-5-oxo-12-epi-LTB4 + NADP+ → 5-oxo-(6E)-12-epi-LTB4 + H+ + NADPH  (mitochondria)
   Genes: CYP2B6

22302. MAR01194_EXP_25, EC 1.14.14.1
   5-oxo-(6E)-12-epi-LTB4 + H+ + NADPH → 6,7-dihydro-5-oxo-12-epi-LTB4 + NADP+  (mitochondria)
   Genes: CYP2F1

22303. (reversible), EC 1.14.14.1
   6,7-dihydro-5-oxo-12-epi-LTB4 + NADP+ → 5-oxo-(6E)-12-epi-LTB4 + H+ + NADPH  (mitochondria)
   Genes: CYP2F1

22304. MAR01194_EXP_26, EC 1.14.14.1
   5-oxo-(6E)-12-epi-LTB4 + H+ + NADPH → 6,7-dihydro-5-oxo-12-epi-LTB4 + NADP+  (mitochondria)
   Genes: CYP2A13

22305. (reversible), EC 1.14.14.1
   6,7-dihydro-5-oxo-12-epi-LTB4 + NADP+ → 5-oxo-(6E)-12-epi-LTB4 + H+ + NADPH  (mitochondria)
   Genes: CYP2A13

22306. MAR01194_EXP_27, EC 1.14.14.1
   5-oxo-(6E)-12-epi-LTB4 + H+ + NADPH → 6,7-dihydro-5-oxo-12-epi-LTB4 + NADP+  (mitochondria)
   Genes: CYP2A7

22307. (reversible), EC 1.14.14.1
   6,7-dihydro-5-oxo-12-epi-LTB4 + NADP+ → 5-oxo-(6E)-12-epi-LTB4 + H+ + NADPH  (mitochondria)
   Genes: CYP2A7

22308. MAR01194_EXP_28, EC 1.14.14.1
   5-oxo-(6E)-12-epi-LTB4 + H+ + NADPH → 6,7-dihydro-5-oxo-12-epi-LTB4 + NADP+  (mitochondria)
   Genes: CYP2A6

22309. (reversible), EC 1.14.14.1
   6,7-dihydro-5-oxo-12-epi-LTB4 + NADP+ → 5-oxo-(6E)-12-epi-LTB4 + H+ + NADPH  (mitochondria)
   Genes: CYP2A6

22310. MAR01194_EXP_3, EC 1.14.14.1
   5-oxo-(6E)-12-epi-LTB4 + H+ + NADPH → 6,7-dihydro-5-oxo-12-epi-LTB4 + NADP+  (mitochondria)
   Genes: CYP3A5

22311. (reversible), EC 1.14.14.1
   6,7-dihydro-5-oxo-12-epi-LTB4 + NADP+ → 5-oxo-(6E)-12-epi-LTB4 + H+ + NADPH  (mitochondria)
   Genes: CYP3A5

22312. MAR01194_EXP_4, EC 1.14.14.1
   5-oxo-(6E)-12-epi-LTB4 + H+ + NADPH → 6,7-dihydro-5-oxo-12-epi-LTB4 + NADP+  (mitochondria)
   Genes: CYP2C18

22313. (reversible), EC 1.14.14.1
   6,7-dihydro-5-oxo-12-epi-LTB4 + NADP+ → 5-oxo-(6E)-12-epi-LTB4 + H+ + NADPH  (mitochondria)
   Genes: CYP2C18

22314. MAR01194_EXP_5, EC 1.14.14.1
   5-oxo-(6E)-12-epi-LTB4 + H+ + NADPH → 6,7-dihydro-5-oxo-12-epi-LTB4 + NADP+  (mitochondria)
   Genes: CYP2E1

22315. (reversible), EC 1.14.14.1
   6,7-dihydro-5-oxo-12-epi-LTB4 + NADP+ → 5-oxo-(6E)-12-epi-LTB4 + H+ + NADPH  (mitochondria)
   Genes: CYP2E1

22316. MAR01194_EXP_6, EC 1.14.14.1
   5-oxo-(6E)-12-epi-LTB4 + H+ + NADPH → 6,7-dihydro-5-oxo-12-epi-LTB4 + NADP+  (mitochondria)
   Genes: CYP2J2

22317. (reversible), EC 1.14.14.1
   6,7-dihydro-5-oxo-12-epi-LTB4 + NADP+ → 5-oxo-(6E)-12-epi-LTB4 + H+ + NADPH  (mitochondria)
   Genes: CYP2J2

22318. MAR01194_EXP_7, EC 1.14.14.1
   5-oxo-(6E)-12-epi-LTB4 + H+ + NADPH → 6,7-dihydro-5-oxo-12-epi-LTB4 + NADP+  (mitochondria)
   Genes: CYP19A1

22319. (reversible), EC 1.14.14.1
   6,7-dihydro-5-oxo-12-epi-LTB4 + NADP+ → 5-oxo-(6E)-12-epi-LTB4 + H+ + NADPH  (mitochondria)
   Genes: CYP19A1

22320. MAR01194_EXP_8, EC 1.14.14.1
   5-oxo-(6E)-12-epi-LTB4 + H+ + NADPH → 6,7-dihydro-5-oxo-12-epi-LTB4 + NADP+  (mitochondria)
   Genes: CYP1B1

22321. (reversible), EC 1.14.14.1
   6,7-dihydro-5-oxo-12-epi-LTB4 + NADP+ → 5-oxo-(6E)-12-epi-LTB4 + H+ + NADPH  (mitochondria)
   Genes: CYP1B1

22322. MAR01194_EXP_9, EC 1.14.14.1
   5-oxo-(6E)-12-epi-LTB4 + H+ + NADPH → 6,7-dihydro-5-oxo-12-epi-LTB4 + NADP+  (mitochondria)
   Genes: CYP2C9

22323. (reversible), EC 1.14.14.1
   6,7-dihydro-5-oxo-12-epi-LTB4 + NADP+ → 5-oxo-(6E)-12-epi-LTB4 + H+ + NADPH  (mitochondria)
   Genes: CYP2C9

22324. (reversible)
   6,7-dihydro-5-oxo-12-epi-LTB4 + H+ + NADPH → 6,7-dihydro-12-epi-LTB4 + NADP+  (mitochondria)

22325. MAR01198
   6,7-dihydro-12-epi-LTB4 + NADP+ → 6,7-dihydro-5-oxo-12-epi-LTB4 + H+ + NADPH  (mitochondria)

22326. MAR01201_EXP_1, EC 6.2.1.3
   6,7-dihydro-5-oxo-12-epi-LTB4 + ATP + CoA → 5-oxo-12(S)-hydroxy-eicosa-(8E,10E,14Z)-trienoyl-CoA + AMP + PPi  (mitochondria)
   Genes: ACSL4